KBase model GCF_000270205.1: Lysine biosynthesis
Organism: Candidatus Arthromitus sp. SFB-mouse-Japan
9 reactions and 6 genes.
The model file names no subsystems; reactions are grouped by the subsystem or pathway that their identifiers have in BiGG, VMH, KEGG or MetaCyc, so a group may be only a fragment of its pathway.

1. Acetyl-L,L-diaminopimelate aminotransferase, EC 2.6.1.-
   2-Oxoglutarate + N-acetyl-LL-2,6-diaminopimelate <=> L-Glutamate + L-2-Acetamido-6-oxopimelate  (cytosol)
   Genes: SFBM_RS05440
   KEGG R04467

2. Acetyl-CoA:L-2,3,4,5-tetrahydrodipicolinate N2-acetyltransferase, EC 2.3.1.89
   H2O + Acetyl-CoA + tetrahydrodipicolinate <=> CoA + L-2-Acetamido-6-oxopimelate  (cytosol)
   Genes: SFBM_RS05450
   KEGG R04364

3. N6-Acetyl-LL-2,6-diaminoheptanedioate amidohydrolase, EC 3.5.1.47
   H2O + N-acetyl-LL-2,6-diaminopimelate <=> Acetate + LL-2,6-Diaminopimelate  (cytosol)
   Genes: SFBM_RS01680
   KEGG R02733

4. LL-2,6-Diaminoheptanedioate 2-epimerase, EC 5.1.1.7
   LL-2,6-Diaminopimelate <=> meso-2,6-Diaminopimelate  (cytosol)
   Genes: SFBM_RS01180
   KEGG R02735

5. UDP-N-acetylmuramoyl-L-alanyl-D-glutamate:(L)-meso-2,6-diaminoheptanedioate gamma-ligase (ADP-forming), EC 6.3.2.13
   ATP + meso-2,6-Diaminopimelate + UDP-N-acetylmuramoyl-L-alanyl-D-glutamate => ADP + Phosphate + H+ + UDP-N-acetylmuramoyl-L-alanyl-D-gamma-glutamyl-meso-2-6-diaminopimelate  (cytosol)
   Genes: SFBM_RS04680
   KEGG R02788

6. UDP-N-acetylmuramoyl-L-alanyl-D-glutamyl-meso-2,6-diaminoheptanedioate:D-alanyl-D-alanine ligase(ADP-forming), EC 6.3.2.10, 6.3.2.15
   ATP + Ala-Ala + UDP-N-acetylmuramoyl-L-alanyl-D-gamma-glutamyl-meso-2-6-diaminopimelate => ADP + Phosphate + H+ + UDP-N-acetylmuramoyl-L-alanyl-D-glutamyl-6-carboxy-L-lysyl-D-alanyl- D-alanine  (cytosol)
   KEGG R04617

7. meso-2,6-diaminoheptanedioate carboxy-lyase (L-lysine-forming), EC 4.1.1.20
   H+ + meso-2,6-Diaminopimelate => CO2 + L-Lysine  (cytosol)
   Genes: SFBM_RS00845
   KEGG R00451

8. rxn03012, EC 3.5.99.-
   L-2-Amino-6-oxopimelate => H2O + H+ + tetrahydrodipicolinate  (cytosol)
   KEGG R04336

9. 2,3,4,5-Tetrahydrodipicolinate:NADP+ oxidoreductase, EC 1.3.1.26
   NADPH + H+ + Dihydrodipicolinate => NADP + tetrahydrodipicolinate  (cytosol)
   KEGG R04199

Genes: SFBM_RS05440, SFBM_RS05450, SFBM_RS01180, SFBM_RS01680, SFBM_RS04680, SFBM_RS00845